Cardiolipin Biosynthesis CL(16:0/18:1(9Z)/18:1(9Z)/18:0) (SMP0027231, PW028108)

Organism: Homo sapiens
Category: Metabolite Pathway / Metabolic

Description:
Cardiolipin (CL) is an important component of the inner mitochondrial membrane where it constitutes about 20% of the total lipid composition. It is essential for the optimal function of numerous enzymes that are involved in mitochondrial energy metabolism. (Wikipedia) Cardiolipin biosynthesis occurs mainly in the mitochondria, but there also exists an alternative synthesis route for CDP-diacylglycerol that takes place in the endoplasmic reticulum. This second route may supplement this pathway. All membrane-localized enzymes are coloured dark green in the image. First, dihydroxyacetone phosphate (or glycerone phosphate) from glycolysis is used by the cytosolic enzyme glycerol-3-phosphate dehydrogenase [NAD(+)] to synthesize sn-glycerol 3-phosphate. Second, the mitochondrial outer membrane enzyme glycerol-3-phosphate acyltransferase esterifies an acyl-group to the sn-1 position of sn-glycerol 3-phosphate to form 1-acyl-sn-glycerol 3-phosphate (lysophosphatidic acid or LPA). Third, the enzyme 1-acyl-sn-glycerol-3-phosphate acyltransferase converts LPA into phosphatidic acid (PA or 1,2-diacyl-sn-glycerol 3-phosphate) by esterifying an acyl-group to the sn-2 position of the glycerol backbone. PA is then transferred to the inner mitochondrial membrane to continue cardiolipin synthesis. Fourth, magnesium-dependent phosphatidate cytidylyltransferase catalyzes the conversion of PA into CDP-diacylglycerol. Fifth, CDP-diacylglycerol--glycerol-3-phosphate 3-phosphatidyltransferase synthesizes phosphatidylglycerophosphate (PGP). Sixth, phosphatidylglycerophosphatase and protein-tyrosine phosphatase dephosphorylates PGP to form phosphatidylglycerol (PG). Last, cardiolipin synthase catalyzes the synthesis of cardiolipin by transferring a phosphatidyl group from a second CDP-diacylglycerol to PG. It requires a divalent metal cation cofactor.

Proteins:
Phosphatidate cytidylyltransferase 2 (CDS2, O95674); Cardiolipin synthase (CRLS1, Q9UJA2); CDP-diacylglycerol--glycerol-3-phosphate 3-phosphatidyltransferase, mitochondrial (PGS1, Q32NB8); Glycerol-3-phosphate acyltransferase 1, mitochondrial (GPAM, Q9HCL2); Glycerol-3-phosphate dehydrogenase [NAD(+)], cytoplasmic (GPD1, P21695); Phosphatidylglycerophosphatase and protein-tyrosine phosphatase 1 (PTPMT1, Q8WUK0); 1-acyl-sn-glycerol-3-phosphate acyltransferase epsilon (AGPAT5, Q9NUQ2)

Metabolites:
CDP-DG(16:0/18:1(9Z)); CDP-DG(18:1(9Z)/18:0); CL(16:0/18:1(9Z)/18:1(9Z)/18:0); Coenzyme A; Cytidine monophosphate; Cytidine triphosphate; Dihydroxyacetone phosphate; Glycerol 3-phosphate; Hydrogen Ion; LPA(16:0/0:0); NAD; NADH; Oleoyl-CoA; PA(16:0/18:1(9Z)); PG(16:0/18:1(9Z)); PGP(16:0/18:1(9Z)); Palmityl-CoA; Phosphate; Pyrophosphate; Water

Steps:
1. NADH + Dihydroxyacetone phosphate + Hydrogen Ion => NAD + Glycerol 3-phosphate; catalysed by Glycerol-3-phosphate dehydrogenase [NAD(+)], cytoplasmic (GPD1)
2. Palmityl-CoA + Glycerol 3-phosphate => Coenzyme A + LPA(16:0/0:0); catalysed by Glycerol-3-phosphate acyltransferase 1, mitochondrial (GPAM)
3. Oleoyl-CoA + LPA(16:0/0:0) => Coenzyme A + PA(16:0/18:1(9Z)); catalysed by 1-acyl-sn-glycerol-3-phosphate acyltransferase epsilon (AGPAT5)
4. PA(16:0/18:1(9Z)) + Cytidine triphosphate => CDP-DG(16:0/18:1(9Z)) + Pyrophosphate; catalysed by Phosphatidate cytidylyltransferase 2 (CDS2); EC 2.7.7.41
5. CDP-DG(16:0/18:1(9Z)) + Glycerol 3-phosphate => Cytidine monophosphate + PGP(16:0/18:1(9Z)); catalysed by CDP-diacylglycerol--glycerol-3-phosphate 3-phosphatidyltransferase, mitochondrial (PGS1); EC 2.7.8.5
6. Water + PGP(16:0/18:1(9Z)) => PG(16:0/18:1(9Z)) + Phosphate; catalysed by Phosphatidylglycerophosphatase and protein-tyrosine phosphatase 1 (PTPMT1)
7. CDP-DG(18:1(9Z)/18:0) + PG(16:0/18:1(9Z)) => Cytidine monophosphate + CL(16:0/18:1(9Z)/18:1(9Z)/18:0); catalysed by Cardiolipin synthase (CRLS1)

Linked pathways:
Glycolysis via Dihydroxyacetone phosphate

References:
PMID 16678169, PMID 21173190, PMID 22409430, PMID 18238778, PMID 16460752, PMID 24549054, PMID 7772607, PMID 14702039, PMID 17974005